Brevinemataceae_MAG_01__testmultiplegenomes_RAST_fbamodel_SEED_model (TheMEMOLab/SalmonMicrobialGenomeAtlas_SMGA): Terpenoid backbone biosynthesis
Organism: an organism or community that the file does not name
10 reactions and 6 genes.
The model file names no subsystems; reactions are grouped by the subsystem or pathway that their identifiers have in BiGG, VMH, KEGG or MetaCyc, so a group may be only a fragment of its pathway.

- NADP + 2-C-methyl-D-erythritol4-phosphate <-> NADPH + H+ + 1-deoxy-D-xylulose5-phosphate in the cytosol_0. 1-Deoxy-D-xylulose-5-phosphate isomeroreductase (EC 1.1.1.267), encoded by Brevinemataceae_MAG_01__testmultiplegenomes.RAST.CDS.832 or Brevinemataceae_MAG_01__testmultiplegenomes.RAST.CDS.19.
- CTP + 2-C-methyl-D-erythritol4-phosphate -> PPi + 4--cytidine5-diphospho-2-C-methyl-D-erythritol in the cytosol_0. CTP: 2-C-Methyl-D-erythritol 4-phosphate cytidylyltransferase (EC 2.7.7.60), encoded by Brevinemataceae_MAG_01__testmultiplegenomes.RAST.CDS.233.
- ATP + 4--cytidine5-diphospho-2-C-methyl-D-erythritol -> ADP + H+ + 2-phospho-4--cytidine5-diphospho-2-C-methyl-D-erythritol in the cytosol_0. ATP 4 Cytidine 5 diphospho 2 C methyl D erythritol 2 phosphotransferase (EC 2.7.1.148), encoded by Brevinemataceae_MAG_01__testmultiplegenomes.RAST.CDS.897.
- 2-phospho-4--cytidine5-diphospho-2-C-methyl-D-erythritol <-> CMP + 2-C-methyl-D-erythritol2-4-cyclodiphosphate in the cytosol_0. 2 Phospho 4 cytidine 5 diphospho 2 C methyl D erythritol CMP lyase cyclizing (EC 4.6.1.12), encoded by Brevinemataceae_MAG_01__testmultiplegenomes.RAST.CDS.754.
- 1-Hydroxy-2-methyl-2-butenyl 4-diphosphate + H+ + NADH -> Isopentenyldiphosphate + H2O + NAD in the cytosol_0. isopentenyl diphosphate NAD plus oxidoreductase (EC 1.17.1.2), encoded by unknown gene.
- Isopentenyldiphosphate <-> DMAPP in the cytosol_0. Isopentenyl-diphosphate delta3-delta2-isomerase (EC 5.3.3.2), encoded by Brevinemataceae_MAG_01__testmultiplegenomes.RAST.CDS.668.
- DMAPP + Isopentenyldiphosphate -> H+ + Geranyldiphosphate + PPi in the cytosol_0. Dimethylallyl-diphosphate:isopentenyl-diphosphate (EC 2.5.1.1), encoded by unknown gene.
- Geranyldiphosphate + Isopentenyldiphosphate -> H+ + Farnesyldiphosphate + PPi in the cytosol_0. Geranyl-diphosphate:isopentenyl-diphosphate geranyltrans-transferase (EC 2.5.1.10), encoded by unknown gene.
- 8 Isopentenyldiphosphate + Farnesyldiphosphate -> 8 PPi + Bactoprenyl diphosphate + 8 H+ in the cytosol_0. Undecaprenyl diphosphate synthase (EC 2.5.1.31), encoded by unknown gene.
- 4 Isopentenyldiphosphate + Farnesyldiphosphate -> all-trans-Heptaprenyl diphosphate + 4 H+ + 4 PPi in the cytosol_0. (2E,6E)-farnesyl-diphosphate:isopentenyl-diphosphate farnesyltranstransferase (adding 4 isopentenyl units) (EC 2.5.1.30), encoded by unknown gene.